One subsystem of 2676752.3 (emmamglass/bacterialvaginosis_interactions), a genome-scale metabolic model of Bifidobacteriaceae bacterium NR044: 4 reactions and 2 genes.
The model file names no subsystems; reactions are grouped by the subsystem or pathway that their identifiers have in BiGG, VMH, KEGG or MetaCyc, so a group may be only a fragment of its pathway.
Identifiers like gva:HMPREF0424_0214 are KEGG genes, often of other species, which seem to stand in for this genome's matching genes.

reaction | equation | compartment | EC | gene rule | PMID
PYRIDOXINE-4-DEHYDROGENASE-RXN | Pyridoxol + NADP <-> Pyridoxal + NADPH + H+ | cytosol | 1.1.1.65 | gva:HMPREF0424_0214 | -
ATP:pyridoxal 5'-phosphotransferase | ATP + Pyridoxal <-> ADP + Pyridoxal phosphate + H+ | cytosol | 2.7.1.35 | - | -
O-Phospho-4-hydroxy-L-threonine phospho-lyase (adding water) | 4-(Phosphonooxy)-threonine + H2O -> 4-Hydroxy-L-threonine + Phosphate | cytosol | 4.2.3.1 | gva:HMPREF0424_1019 | -
Pyridoxal 5-Phosphate Synthase | L-Glutamine + Glyceraldehyde3-phosphate + D-Ribulose5-phosphate -> Pyridoxal phosphate + 3 H2O + Phosphate + L-Glutamate + H+ | cytosol | - | - | -

Genes: gva:HMPREF0424_0214, gva:HMPREF0424_1019

Subsystem: Vitamin B6 metabolism